KBase model GCF_000967915.1: Galactose metabolism
Organism: Acholeplasma brassicae
5 reactions and 7 genes.
The model file names no subsystems; reactions are grouped by the subsystem or pathway that their identifiers have in BiGG, VMH, KEGG or MetaCyc, so a group may be only a fragment of its pathway.

1. ATP:D-tagatose-6-phosphate 1-phosphotransferase (rxn02314_c0), EC 2.7.1.11, 2.7.1.144, 2.7.1.56
   ATP + D-Tagatose 6-phosphate ⇌ ADP + H+ + D-Tagatose 1,6-biphosphate  (cytosol)
   Genes: BN853_RS06475 and BN853_RS06480
   KEGG R03236

2. UDPglucose 4-epimerase (rxn00214_c0), EC 5.1.3.2
   UDP-glucose ⇌ UDP-galactose  (cytosol)
   Genes: BN853_RS00555 and BN853_RS00890
   KEGG R00291

3. UTP:alpha-D-galactose-1-phosphate uridylyltransferase (rxn00355_c0), EC 2.7.7.10
   UTP + D-Galactose 1-phosphate ⇌ PPi + UDP-galactose  (cytosol)
   Genes: BN853_RS02785
   KEGG R00502

4. sucrose glucohydrolase (rxn00575_c0), EC 3.2.1.10, 3.2.1.20, 3.2.1.48
   H2O + Sucrose → D-Glucose + D-Fructose  (cytosol)
   Genes: BN853_RS03520
   KEGG R06087

5. ATP:D-galactose 1-phosphotransferase (rxn00808_c0), EC 2.7.1.6
   ATP + Galactose ⇌ ADP + H+ + D-Galactose 1-phosphate  (cytosol)
   Genes: BN853_RS02775
   KEGG R01092